One subsystem of Lactobacillus namurensis str. Chizuka 01 (Tjmoutinho/Lactobacillus), a genome-scale metabolic model of Levilactobacillus namurensis str. Chizuka 01: 5 reactions and 8 genes.
The model file names no subsystems; reactions are grouped by the subsystem or pathway that their identifiers have in BiGG, VMH, KEGG or MetaCyc, so a group may be only a fragment of its pathway.

- ATP + D-Glyceraldehyde <-> ADP + H+ + Glyceraldehyde3-phosphate in the cytosol. ATP:D-glyceraldehyde 3-phosphotransferase (EC 2.7.1.28), encoded by 1302286_._3_._peg_._1407.
- NAD + Sorbitol <-> NADH + H+ + D-Fructose in the cytosol. D-Glucitol:NAD+ 2-oxidoreductase (EC 1.1.1.124, 1.1.1.138, 1.1.1.14), encoded by 1302286_._3_._peg_._1391.
- ATP + D-Fructose <-> ADP + H+ + D-fructose-1-phosphate in the cytosol. ATP:D-fructose 1-phosphotransferase (EC 2.7.1.3), encoded by 1302286_._3_._peg_._829.
- ATP + D-fructose-1-phosphate <-> ADP + H+ + D-fructose-1,6-bisphosphate in the cytosol. ATP:D-fructose-1-phosphate 6-phosphotransferase (EC 2.7.1.56), encoded by 1302286_._3_._peg_._704.
- L-Rhamnulose 1-phosphate <-> Glycerone-phosphate + L-Lactaldehyde in the cytosol. L-Rhamnulose-1-phosphate lactaldehyde-lyase (EC 4.1.2.19), encoded by 1302286_._3_._peg_._1139 or 1302286_._3_._peg_._1836 or 1302286_._3_._peg_._53 or 1302286_._3_._peg_._54.

Genes: 1302286_._3_._peg_._1407, 1302286_._3_._peg_._704, 1302286_._3_._peg_._829, 1302286_._3_._peg_._1391, 1302286_._3_._peg_._1139, 1302286_._3_._peg_._1836, 1302286_._3_._peg_._53, 1302286_._3_._peg_._54

Subsystem: Fructose and mannose metabolism